Gut microbiome atlas model msp_0206: Glycolysis / Gluconeogenesis
Organism: Butyrivibrio crossotus (metagenomic species pangenome msp_0206)
17 reactions.
The model file names no subsystems; reactions are grouped by the subsystem or pathway that their identifiers have in BiGG, VMH, KEGG or MetaCyc, so a group may be only a fragment of its pathway.

reaction | equation | compartment | EC | gene rule | PMID
ATP:oxaloacetate carboxy-lyase (transphosphorylating) | ATP + Oxaloacetate + H+ => ADP + CO2 + Phosphoenolpyruvate | cytosol | 4.1.1.49 | - | -
ATP:pyruvate O2-phosphotransferase | ADP + Phosphoenolpyruvate => ATP + Pyruvate | cytosol | 2.7.1.40 | - | -
pyruvate:thiamin diphosphate acetaldehydetransferase | Pyruvate + TPP + H+ => CO2 + 2-Hydroxyethyl-ThPP | cytosol | 1.2.4.1, 2.2.1.6, 4.1.1.1 | - | -
(S)-Lactate:NAD+ oxidoreductase | NADH + Pyruvate + H+ => NAD + L-Lactate | cytosol | 1.1.1.27 | - | -
pyruvate:ferredoxin 2-oxidoreductase (CoA-acetylating) | CoA + Pyruvate + 2 Oxidizedferredoxin => CO2 + Acetyl-CoA + 2 H+ + 2 Reducedferredoxin | cytosol | 1.2.7.1 | - | -
2-Phospho-D-glycerate hydro-lyase | 2-Phospho-D-glycerate <=> H2O + Phosphoenolpyruvate | cytosol | 4.2.1.11 | - | -
Ethanol:NAD+ oxidoreductase | NAD + Ethanol <=> NADH + H+ + Acetaldehyde | cytosol | 1.1.1.1, 1.1.1.71 | - | -
Acetaldehyde:NAD+ oxidoreductase | H2O + NAD + Acetaldehyde => NADH + Acetate + 2 H+ | cytosol | 1.2.1.3, 1.2.1.5 | - | -
alpha-D-Glucose 1-phosphate 1,6-phosphomutase | Glucose-1-phosphate <=> D-glucose-6-phosphate | cytosol | 5.4.2.2, 5.4.2.5 | - | -
alpha-D-Glucose 6-phosphate ketol-isomerase | D-glucose-6-phosphate <=> beta-D-Glucose 6-phosphate | cytosol | 5.1.3.15, 5.3.1.9 | - | -
beta-D-Glucose 6-phosphate ketol-isomerase | beta-D-Glucose 6-phosphate <=> D-fructose-6-phosphate | cytosol | 5.3.1.9 | - | -
D-Glyceraldehyde-3-phosphate ketol-isomerase | Glyceraldehyde3-phosphate <=> Glycerone-phosphate | cytosol | 5.3.1.1 | - | -
D-Glyceraldehyde-3-phosphate:NAD+ oxidoreductase(phosphorylating) | NAD + Phosphate + Glyceraldehyde3-phosphate <=> NADH + 1,3-Bisphospho-D-glycerate | cytosol | 1.2.1.12, 1.2.1.13, 1.2.1.59 | - | -
ATP:3-phospho-D-glycerate 1-phosphotransferase | ADP + 1,3-Bisphospho-D-glycerate => ATP + H+ + 3-Phosphoglycerate | cytosol | 2.7.2.3 | - | -
2-Phospho-D-glycerate 2,3-phosphomutase | 2-Phospho-D-glycerate <=> 3-Phosphoglycerate | cytosol | 5.4.2.1, 5.4.2.4 | - | -
alpha-D-Glucose 1-epimerase | D-Glucose <=> beta-D-Glucose | cytosol | 5.1.3.3 | - | -
ATP:D-glucose 6-phosphotransferase | ATP + beta-D-Glucose => ADP + beta-D-Glucose 6-phosphate | cytosol | 2.7.1.1, 2.7.1.2 | - | -